A KEGG organism pathway
Organism: Corynebacterium diphtheriae HC01 (Prokaryotes > Bacteria > Actinomycetota > Corynebacterium)
Derived from the reference map by orthology, which does not show that the pathway is active here.

Interactions and regulation (reference wiring, genes placed by orthology)
Orthophosphate is linked to CDHC01_0329 [senX3] (relation type not given).
CDHC01_0329 [senX3] activates CDHC01_0330 [regX3] by phosphorylation.
CDHC01_0330 [regX3] induces expression of pstS and CDHC01_0329 [senX3].
mprB activates mprA by phosphorylation.
mprA induces expression of CDHC01_0769 [pepD].
mtrB activates mtrA by phosphorylation.
mtrA induces expression of dnaA.
glnD activates glnK.

Genes
CDHC01_0329: two-component system sensor histidine kinase [K07768; EC 2.7.13.3]
CDHC01_0330: two-component system response regulator [K07776]
pstS (CDHC01_1823): phosphate-binding protein pstS [K02040]
ctaA (CDHC01_1228): cytochrome aa3 controlling protein [K02259; EC 1.17.99.9]
mprB (CDHC01_0768): two-component system sensor histidine kinase [K07653; EC 2.7.13.3]
mprA (CDHC01_0767): two-component system response regulator MprA [K07669]
CDHC01_0769: putative serine protease [K08372; EC 3.4.21.-]
mtrB (CDHC01_0633): two-component system sensor histidine kinase [K07654; EC 2.7.13.3]
mtrA (CDHC01_0632): two-component system response regulator [K07670]
dnaA (CDHC01_0001): chromosomal replication initiation protein [K02313]
CDHC01_0088: ABC transporter ATP-binding protein [K20490]
CDHC01_0087: putative membrane protein [K20491]
CDHC01_0758: putative citrate lyase [K01644; EC 4.1.3.34]
dcuB (CDHC01_1127): anaerobic C4-dicarboxylate transporter [K07792]
narG (CDHC01_0441): nitrate reductase alpha subunit [K00370; EC 1.7.5.1, 1.7.99.-]
narH (CDHC01_0440): nitrate reductase beta subunit [K00371; EC 1.7.5.1, 1.7.99.-]
narI (CDHC01_0438): Nitrate reductase gamma subunit [K00374; EC 1.7.5.1, 1.7.99.-]
CDHC01_0439: Nitrate reductase delta subunit [K00373]
uhpT (CDHC01_2158): sugar phosphate antiporter [K07784]
CDHC01_0267: hypothetical protein [K02283; EC 7.4.2.8]
CDHC01_0268: putative membrane protein [K12510]
glnD (CDHC01_1472): PII uridylyl-transferase [K00990; EC 2.7.7.59]
glnK (CDHC01_1473): nitrogen regulatory protein PII [K04751]
glnA1 (CDHC01_1580): glutamine synthetase I [K01915; EC 6.3.1.2]
glnA2 (CDHC01_1607): glutamine synthetase II [K01915; EC 6.3.1.2]
CDHC01_0610: hydrogenase small subunit [K06282; EC 1.12.99.6]
CDHC01_0611: putative uptake hydrogenase large subunit [K06281; EC 1.12.99.6]
glxR (CDHC01_0256): CRP/Fnr-family transcriptional regulator [K10914]
CDHC01_1812: putative cytochrome ubiquinol oxidase subunit [K00425; EC 7.1.1.7]
CDHC01_1813: putative cytochrome ubiquinol oxidase subunit [K00426; EC 7.1.1.7]
ptpA (CDHC01_1619): protein-tyrosine-phosphatase [K25307; EC 3.1.3.48]

This pathway is Two-component system - Corynebacterium diphtheriae HC01.
KEGG pathway cdt02020
Class: Environmental Information Processing > Signal transduction
